One subsystem of AGORA2 Escherichia coli TA280, a genome-scale metabolic model of Escherichia coli TA280, version 2.01: 10 reactions and 16 genes.

1. Alanine Racemase, EC 5.1.1.1
   L-alanine ⇌ D-alanine  (cytosol)
   Genes: 656444.3.1886.peg or 656444.3.5507.peg

2. D-alanine--D-alanine ligase (EC 6.3.2.4)
   2 D-alanine + ATP → ADP + D-Alanyl-D-alanine + H+ + phosphate  (cytosol)

3. D-Amino acid dehydrogenase, EC 1.4.99.1
   D-alanine + FAD + H2O → FADH2 + Ammonium + Pyruvate  (cytosol)
   Genes: ECNG_RS08655

4. Argininosuccinate Lyase, EC 4.3.2.1
   N(omega)-(L-Arginino)succinate ⇌ L-arginine + Fumarate  (cytosol)
   Genes: 656444.3.1780_25.peg or 656444.3.5351_26.peg

5. Argininosuccinate Synthase, EC 6.3.4.5
   L-aspartate + ATP + L-citrulline → AMP + N(omega)-(L-Arginino)succinate + H+ + Diphosphate  (cytosol)
   Genes: 656444.3.4434_23.peg

6. Asparagine Synthase (Glutamine-Hydrolysing), EC 6.3.5.4
   L-aspartate + ATP + L-glutamine + H2O → AMP + L-asparagine + L-glutamate + H+ + Diphosphate  (cytosol)
   Genes: 656444.3.1201_11.peg

7. L-Asparagine Amidohydrolase / Cyanoamino Acid Metabolism / Nitrogen Metabolism Ec:3.5.1.1 Ec:3.5.1.38
   L-asparagine + H2O → L-aspartate + Ammonium  (cytosol)
   Genes: 656444.3.2683_16.peg or 656444.3.4100_15.peg

8. asparagine synthetase, EC 6.3.1.1
   L-aspartate + ATP + Ammonium → AMP + L-asparagine + H+ + Diphosphate  (cytosol)
   Genes: 656444.3.5087.peg

9. L-aspartase, EC 4.3.1.1
   L-aspartate → Fumarate + Ammonium  (cytosol)
   Genes: ECNG_RS00070

10. Aspartate Transaminase, EC 2.6.1.1
   2-Oxoglutarate + L-aspartate ⇌ L-glutamate + Oxaloacetate  (cytosol)
   Genes: 656444.3.1549.peg or 656444.3.1550.peg or 656444.3.2220.peg or 656444.3.232.peg or 656444.3.3782.peg

Subsystem: Alanine and aspartate metabolism